One subsystem of AGORA2 Staphylococcus aureus M1373, a genome-scale metabolic model of Staphylococcus aureus M1373, version 2.01: 190 reactions and 147 genes (part 1 of 2).

1. 2-Oxobutanoate transport via proton symport, reversible
   2-Oxobutanoate [extracellular space] + H+ [extracellular space] ⇌ 2-Oxobutanoate [cytosol] + H+ [cytosol]

2. Acetaldehyde Reversible Transport
   Acetaldehyde [extracellular space] ⇌ Acetaldehyde [cytosol]

3. N-Acetyl-D-glucosamine transport via PEP:Pyr PTS, EC 2.7.1.69
   N-acetyl-D-glucosamine [extracellular space] + Phosphoenolpyruvate [cytosol] → N-acetyl-D-glucosamine 6-phosphate(2-) [cytosol] + Pyruvate [cytosol]
   Genes: U91_RS11680 and (U91_RS15050 or U91_RS07795) and (U91_RS07795 or U91_RS15050) and unknown gene

4. N-acetylneuraminic acid uptake via ABC transporter
   N-acetylneuraminate [extracellular space] + ATP [cytosol] + H2O [cytosol] → N-acetylneuraminate [cytosol] + ADP [cytosol] + H+ [cytosol] + phosphate [cytosol]

5. R acetoin diffusion
   (R)-Acetoin [extracellular space] ⇌ (R)-Acetoin [cytosol]

6. acetate transporter
   Acetate [extracellular space] ⇌ Acetate [cytosol]

7. Adenosine Transport Cnt3
   Adenosine [extracellular space] + H+ [extracellular space] ⇌ Adenosine [cytosol] + H+ [cytosol]
   Genes: U91_RS09030

8. 2-oxoglutarate reversible transport via symport
   2-Oxoglutarate [extracellular space] + H+ [extracellular space] ⇌ 2-Oxoglutarate [cytosol] + H+ [cytosol]
   Genes: U91_RS06470

9. L-alanyl-L-aspartate transport via ABC system
   L-alanyl-L-aspartate [extracellular space] + ATP [cytosol] + H2O [cytosol] → ADP [cytosol] + L-alanyl-L-aspartate [cytosol] + H+ [cytosol] + phosphate [cytosol]
   Genes: (U91_RS11240 or U91_RS11220) or (U91_RS11250 or U91_RS11210) or (U91_RS11215 or U91_RS11235) or U91_RS05335 or (U91_RS07655 or U91_RS11225 or U91_RS11230)

10. L-alanyl-L-glutamine transport via ABC system
   L-alanyl-L-glutamine [extracellular space] + ATP [cytosol] + H2O [cytosol] → ADP [cytosol] + L-alanyl-L-glutamine [cytosol] + H+ [cytosol] + phosphate [cytosol]
   Genes: (U91_RS11220 or U91_RS11240) or (U91_RS11250 or U91_RS11210) or (U91_RS11235 or U91_RS11215) or U91_RS05335 or (U91_RS11230 or U91_RS11225 or U91_RS07655)

11. L-alanyl-L-glutamate transport via ABC system
   L-alanyl-L-glutamate [extracellular space] + ATP [cytosol] + H2O [cytosol] → ADP [cytosol] + L-alanyl-L-glutamate [cytosol] + H+ [cytosol] + phosphate [cytosol]
   Genes: (U91_RS11240 or U91_RS11220) or (U91_RS11210 or U91_RS11250) or (U91_RS11235 or U91_RS11215) or U91_RS05335 or (U91_RS11225 or U91_RS07655 or U91_RS11230)

12. L-alanylglycine transport via ABC system
   L-alanylglycine [extracellular space] + ATP [cytosol] + H2O [cytosol] → ADP [cytosol] + L-alanylglycine [cytosol] + H+ [cytosol] + phosphate [cytosol]
   Genes: (U91_RS11240 or U91_RS11220) or (U91_RS11250 or U91_RS11210) or (U91_RS11235 or U91_RS11215) or U91_RS05335 or (U91_RS11230 or U91_RS07655 or U91_RS11225)

13. L-alanyl-L-histidine transport via ABC system
   L-alanyl-L-histidine [extracellular space] + ATP [cytosol] + H2O [cytosol] → ADP [cytosol] + L-alanyl-L-histidine [cytosol] + H+ [cytosol] + phosphate [cytosol]
   Genes: (U91_RS11240 or U91_RS11220) or (U91_RS11210 or U91_RS11250) or (U91_RS11215 or U91_RS11235) or U91_RS05335 or (U91_RS11230 or U91_RS11225 or U91_RS07655)

14. L-alanyl-L-leucine transport via ABC system
   L-alanyl-L-leucine [extracellular space] + ATP [cytosol] + H2O [cytosol] → ADP [cytosol] + L-alanyl-L-leucine [cytosol] + H+ [cytosol] + phosphate [cytosol]
   Genes: (U91_RS11220 or U91_RS11240) or (U91_RS11210 or U91_RS11250) or (U91_RS11215 or U91_RS11235) or U91_RS05335 or (U91_RS11230 or U91_RS07655 or U91_RS11225)

15. Transport of Alanine via Pat4
   L-alanine [extracellular space] ⇌ L-alanine [cytosol]
   Genes: 1158491.3.226.peg or 1158491.3.2172.peg

16. L-alanyl-L-threonine transport via ABC system
   L-alanyl-L-threonine [extracellular space] + ATP [cytosol] + H2O [cytosol] → ADP [cytosol] + L-alanyl-L-threonine [cytosol] + H+ [cytosol] + phosphate [cytosol]
   Genes: (U91_RS11220 or U91_RS11240) or (U91_RS11250 or U91_RS11210) or (U91_RS11235 or U91_RS11215) or U91_RS05335 or (U91_RS11230 or U91_RS07655 or U91_RS11225)

17. L-alanine transport in via proton symport
   L-alanine [extracellular space] + H+ [extracellular space] → L-alanine [cytosol] + H+ [cytosol]
   Genes: U91_RS13040

18. Alanine-Sodium Symporter
   L-alanine [extracellular space] + Sodium [extracellular space] → L-alanine [cytosol] + Sodium [cytosol]
   Genes: U91_RS11335

19. arbutin transport via PEP:Pyr PTS
   Arbutin [extracellular space] + Phosphoenolpyruvate [cytosol] → Arbutin 6-phosphate [cytosol] + Pyruvate [cytosol]
   Genes: unknown gene and U91_RS11680 and unknown genes

20. L-arabinose transport via ABC system, EC 3.6.3.17
   L-arabinose [extracellular space] + ATP [cytosol] + H2O [cytosol] → ADP [cytosol] + L-arabinose [cytosol] + H+ [cytosol] + phosphate [cytosol]
   Genes: U91_RS07540

21. L-arginine transport via ABC system, EC 3.6.3.21
   L-arginine [extracellular space] + ATP [cytosol] + H2O [cytosol] → ADP [cytosol] + L-arginine [cytosol] + H+ [cytosol] + phosphate [cytosol]
   Genes: 1158491.3.2329_30.peg

22. Y+Lat2 Utilized Transport
   L-arginine [extracellular space] + Ornithine [cytosol] ⇌ L-arginine [cytosol] + Ornithine [extracellular space]
   Genes: 1158491.3.1595.peg or 1158491.3.420.peg or 1158491.3.558.peg

23. arsenobetaine transport in via ABC system
   Arsenobetaine [extracellular space] + ATP [cytosol] + H2O [cytosol] → ADP [cytosol] + Arsenobetaine [cytosol] + H+ [cytosol] + phosphate [cytosol]
   Genes: unknown genes and U91_RS10015

24. arsenobetaine transport in via proton symport
   Arsenobetaine [extracellular space] + H+ [extracellular space] ⇌ Arsenobetaine [cytosol] + H+ [cytosol]
   Genes: U91_RS17585 or U91_RS13000

25. arsenite transport via diffusion
   arsenite [extracellular space] ⇌ arsenite [cytosol]
   Genes: U91_RS15275

26. Arsenate transport via permease
   arsenate [extracellular space] ⇌ arsenate [cytosol]
   Genes: U91_RS15275

27. L-aspartate reversible transport via proton symport
   L-aspartate [extracellular space] + H+ [extracellular space] ⇌ L-aspartate [cytosol] + H+ [cytosol]
   Genes: U91_RS04925

28. Biotin transport via ABC system
   ATP [cytosol] + Biotin [extracellular space] + H2O [cytosol] → ADP [cytosol] + Biotin [cytosol] + H+ [cytosol] + phosphate [cytosol]

29. Benzamide transport via proton symport
   Benzamide [extracellular space] + H+ [extracellular space] ⇌ Benzamide [cytosol] + H+ [cytosol]

30. beta-glucuronidase reaction product export Benzoate
   benzoate [cytosol] → benzoate [extracellular space]

31. Calcium transport via proton antiport, irreversible
   calcium(2+) [extracellular space] + H+ [cytosol] → calcium(2+) [cytosol] + H+ [extracellular space]

32. cadmium transport out via ABC system, EC 3.6.3.3, 3.6.3.46
   ATP [cytosol] + Cadmium [cytosol] + H2O [cytosol] → ADP [cytosol] + Cadmium [extracellular space] + H+ [cytosol] + phosphate [cytosol]
   Genes: U91_RS05790

33. L-cysteinylglycine transport via ABC system
   ATP [cytosol] + L-cysteinylglycine [extracellular space] + H2O [cytosol] → ADP [cytosol] + L-cysteinylglycine [cytosol] + H+ [cytosol] + phosphate [cytosol]
   Genes: (U91_RS11240 or U91_RS11220) or (U91_RS11210 or U91_RS11250) or (U91_RS11235 or U91_RS11215) or U91_RS05335 or (U91_RS11230 or U91_RS11225 or U91_RS07655)

34. choline transport via ABC system
   ATP [cytosol] + Choline [extracellular space] + H2O [cytosol] → ADP [cytosol] + Choline [cytosol] + H+ [cytosol] + phosphate [cytosol]
   Genes: (U91_RS05235 and U91_RS05240 and U91_RS05230 and U91_RS05245) or U91_RS10020

35. choline transport via proton symport, reversible
   Choline [extracellular space] + H+ [extracellular space] ⇌ Choline [cytosol] + H+ [cytosol]
   Genes: U91_RS06075

36. Choline ABC transport
   ATP [cytosol] + Choline sulfate [extracellular space] + H2O [cytosol] → ADP [cytosol] + Choline sulfate [cytosol] + H+ [cytosol] + phosphate [cytosol]
   Genes: U91_RS05235 and U91_RS05240 and U91_RS05245 and U91_RS05230

37. CO2 Transporter via Diffusion
   CO2 [extracellular space] ⇌ CO2 [cytosol]

38. cobalt transport in/out via permease (no H+)
   Co2+ [cytosol] ⇌ Co2+ [extracellular space]
   Genes: U91_RS04895 or U91_RS04745

39. L-carnitine transport via ABC system
   ATP [cytosol] + L-Carnitine [extracellular space] + H2O [cytosol] → ADP [cytosol] + L-Carnitine [cytosol] + H+ [cytosol] + phosphate [cytosol]
   Genes: U91_RS05240 and U91_RS05235 and U91_RS05230 and U91_RS05245

40. Crotono-betaine ABC transport
   ATP [cytosol] + crotonobetaine [extracellular space] + H2O [cytosol] → ADP [cytosol] + crotonobetaine [cytosol] + H+ [cytosol] + phosphate [cytosol]
   Genes: unknown genes and U91_RS10015

41. L-cysteine transport via ABC system, EC 3.6.3.21
   ATP [cytosol] + L-cysteine [extracellular space] + H2O [cytosol] → ADP [cytosol] + L-cysteine [cytosol] + H+ [cytosol] + phosphate [cytosol]
   Genes: U91_RS05075

42. cytidine transport in via proton symport
   Cytidine [extracellular space] + H+ [extracellular space] → Cytidine [cytosol] + H+ [cytosol]
   Genes: U91_RS09030

43. Cytidine Transport in via Sodium Symport
   Cytidine [extracellular space] + Sodium [extracellular space] → Cytidine [cytosol] + Sodium [cytosol]
   Genes: U91_RS08025

44. diacetyl transport out via proton antiport
   Diacetyl [cytosol] + H+ [extracellular space] → Diacetyl [extracellular space] + H+ [cytosol]

45. deoxyadenosine transport in via proton symport reversible
   2-deoxyadenosine [extracellular space] + H+ [extracellular space] ⇌ 2-deoxyadenosine [cytosol] + H+ [cytosol]
   Genes: unknown gene and U91_RS09030

46. D-Alanine Transport via Proton Symport
   D-alanine [extracellular space] + H+ [extracellular space] ⇌ D-alanine [cytosol] + H+ [cytosol]
   Genes: (U91_RS14905 or U91_RS05195) or U91_RS13040 or (unknown gene and (U91_RS14905 or U91_RS05195))

47. deoxycytidine transport in via proton symport reversible
   Deoxycytidine [extracellular space] + H+ [extracellular space] ⇌ Deoxycytidine [cytosol] + H+ [cytosol]
   Genes: U91_RS09030

48. Gemcitabine (2,2-difluorodeoxycytidine) Purine nucleoside ABC transporter
   ATP [cytosol] + Gemcitabine [extracellular space] + H2O [cytosol] → ADP [cytosol] + Gemcitabine [cytosol] + H+ [cytosol] + phosphate [cytosol]

49. 2,2-Difluorodeoxyuridine export
   2,2-Difluorodeoxyuridine [cytosol] → 2,2-Difluorodeoxyuridine [extracellular space]

50. deoxyguanosine transport in via proton symport
   Deoxyguanosine [extracellular space] + H+ [extracellular space] → Deoxyguanosine [cytosol] + H+ [cytosol]
   Genes: U91_RS09030

51. deoxyinosine transport in via proton symport
   Deoxyinosine [extracellular space] + H+ [extracellular space] → Deoxyinosine [cytosol] + H+ [cytosol]
   Genes: U91_RS09030

52. Deoxyribose transport via ABC system
   ATP [cytosol] + 2-deoxy-D-ribose [extracellular space] + H2O [cytosol] → ADP [cytosol] + 2-deoxy-D-ribose [cytosol] + H+ [cytosol] + phosphate [cytosol]
   Genes: unknown genes and U91_RS07815

53. d_Serine transport via proton symport
   H+ [extracellular space] + D-serine [extracellular space] ⇌ H+ [cytosol] + D-serine [cytosol]
   Genes: U91_RS14905 or U91_RS05195

54. deoxyuridine transport in via proton symport
   Deoxyuridine [extracellular space] + H+ [extracellular space] → Deoxyuridine [cytosol] + H+ [cytosol]
   Genes: U91_RS09030

55. D-Lactate Transport via Proton Symport
   H+ [extracellular space] + D-lactate [extracellular space] ⇌ H+ [cytosol] + D-lactate [cytosol]

56. ethanol reversible transport via proton symport
   Ethanol [extracellular space] + H+ [extracellular space] ⇌ Ethanol [cytosol] + H+ [cytosol]

57. Fucose 1-phosphate transport via phosphate antiport
   L-Fucose 1-phosphate [extracellular space] + 2 phosphate [cytosol] ⇌ L-Fucose 1-phosphate [cytosol] + 2 phosphate [extracellular space]
   Genes: U91_RS07580

58. iron (II) transport via ABC system
   ATP [cytosol] + Fe2+ [extracellular space] + H2O [cytosol] → ADP [cytosol] + Fe2+ [cytosol] + H+ [cytosol] + phosphate [cytosol]
   Genes: U91_RS05920 or U91_RS05755

59. iron (III) transport via ABC system, EC 3.6.3.30
   ATP [cytosol] + Fe3+ [extracellular space] + H2O [cytosol] → ADP [cytosol] + Fe3+ [cytosol] + H+ [cytosol] + phosphate [cytosol]

60. iron III transport
   Fe3+ [extracellular space] → Fe3+ [cytosol]
   Genes: U91_RS08170 and U91_RS08175

61. Ferrichrome transport via ABC module
   ATP [cytosol] + Ferrichrome [extracellular space] + H2O [cytosol] → ADP [cytosol] + Ferrichrome [cytosol] + H+ [cytosol] + phosphate [cytosol]
   Genes: (U91_RS10085 and U91_RS10080 and (U91_RS10070 or U91_RS10075)) or (unknown gene and U91_RS09650 and unknown genes or (U91_RS17535 and U91_RS17540) or (U91_RS07055 or U91_RS17545 or U91_RS11455)

62. iron (III) dicitrate transport via ABC system
   ATP [cytosol] + 2 Citrate [extracellular space] + Fe3+ [extracellular space] + H2O [cytosol] → ADP [cytosol] + 2 Citrate [cytosol] + Fe3+ [cytosol] + H+ [cytosol] + phosphate [cytosol]
   Genes: U91_RS09465

63. Folate Transport by ABCa11
   ATP [cytosol] + Folate [cytosol] + H2O [cytosol] → ADP [cytosol] + Folate [extracellular space] + H+ [cytosol] + phosphate [cytosol]
   Genes: 1158491.3.10_27.peg

64. formate transport in via proton symport
   Formate [extracellular space] + H+ [extracellular space] ⇌ Formate [cytosol] + H+ [cytosol]
   Genes: U91_RS05020 or U91_RS07985

65. D-fructose transport via PEP:Pyr PTS
   D-Fructose [extracellular space] + Phosphoenolpyruvate [cytosol] → D-Fructose 1-phosphate [cytosol] + Pyruvate [cytosol]
   Genes: unknown gene and U91_RS09910 and U91_RS11680 and U91_RS09910 and U91_RS09910

66. Glucose-6-phosphate transport via phosphate antiport
   D-Glucose 6-phosphate [extracellular space] + 2 phosphate [cytosol] → D-Glucose 6-phosphate [cytosol] + 2 phosphate [extracellular space]
   Genes: U91_RS07580

67. Galactitol transport via PEP:Pyr PTS
   galactitol [extracellular space] + Phosphoenolpyruvate [cytosol] → Galactitol 1-phosphate [cytosol] + Pyruvate [cytosol]
   Genes: U91_RS07700 and unknown gene and U91_RS07695 and U91_RS11680 and U91_RS07705

68. D-galactose transport via ABC system, EC 3.6.3.17
   ATP [cytosol] + D-Galactose [extracellular space] + H2O [cytosol] → ADP [cytosol] + D-Galactose [cytosol] + H+ [cytosol] + phosphate [cytosol]

69. D-glucosamine transport via PEP:Pyr PTS
   D-Glucosamine [extracellular space] + Phosphoenolpyruvate [cytosol] → D-Glucosamine 6-phosphate [cytosol] + Pyruvate [cytosol]
   Genes: unknown gene and U91_RS11680

70. gbbtn[c] ABC transport
   ATP [cytosol] + gamma-butyrobetaine [extracellular space] + H2O [cytosol] → ADP [cytosol] + gamma-butyrobetaine [cytosol] + H+ [cytosol] + phosphate [cytosol]
   Genes: unknown gene and U91_RS10015 and unknown gene

71. D-gluconate transport via proton symport, reversible
   D-gluconate [extracellular space] + H+ [extracellular space] ⇌ D-gluconate [cytosol] + H+ [cytosol]
   Genes: U91_RS05525

72. D-glucose transport via ABC system, EC 3.6.3.17
   ATP [cytosol] + D-glucose [extracellular space] + H2O [cytosol] → ADP [cytosol] + D-glucose [cytosol] + H+ [cytosol] + phosphate [cytosol]
   Genes: U91_RS07540

73. D-glucose transport via PEP:Pyr PTS
   D-glucose [extracellular space] + Phosphoenolpyruvate [cytosol] → D-Glucose 6-phosphate [cytosol] + Pyruvate [cytosol]
   Genes: ((U91_RS05695 or U91_RS07420) and (U91_RS07420 or U91_RS13360 or U91_RS05695) and (U91_RS07420 or U91_RS05695)) or (unknown gene and (U91_RS07420 or U91_RS05695) and (U91_RS13360 or U91_RS07420 or U91_RS05695) and U91_RS11680 and (U91_RS05695 or U91_RS07420)) or (U91_RS07680 and U91_RS07680)

74. L-glutamine transport via ABC system, EC 3.6.3.21
   ATP [cytosol] + L-glutamine [extracellular space] + H2O [cytosol] → ADP [cytosol] + L-glutamine [cytosol] + H+ [cytosol] + phosphate [cytosol]
   Genes: 1158491.3.2328_24.peg

75. L-glutamate transport via ABC system, EC 3.6.3.21
   ATP [cytosol] + L-glutamate [extracellular space] + H2O [cytosol] → ADP [cytosol] + L-glutamate [cytosol] + H+ [cytosol] + phosphate [cytosol]
   Genes: U91_RS15720

76. L-glutamate transport via proton symport, reversible
   L-glutamate [extracellular space] + H+ [extracellular space] ⇌ L-glutamate [cytosol] + H+ [cytosol]
   Genes: U91_RS04925

77. Glycyl-L-asparagine transport via ABC system
   ATP [cytosol] + Glycyl-L-asparagine [extracellular space] + H2O [cytosol] → ADP [cytosol] + Glycyl-L-asparagine [cytosol] + H+ [cytosol] + phosphate [cytosol]
   Genes: (U91_RS11220 or U91_RS11240) or (U91_RS11210 or U91_RS11250) or (U91_RS11215 or U91_RS11235) or U91_RS05335 or (U91_RS07655 or U91_RS11225 or U91_RS11230)

78. Glycyl-L-aspartate transport via ABC system
   ATP [cytosol] + Glycyl-L-aspartate [extracellular space] + H2O [cytosol] → ADP [cytosol] + Glycyl-L-aspartate [cytosol] + H+ [cytosol] + phosphate [cytosol]
   Genes: (U91_RS11220 or U91_RS11240) or (U91_RS11250 or U91_RS11210) or (U91_RS11215 or U91_RS11235) or U91_RS05335 or (U91_RS11225 or U91_RS07655 or U91_RS11230)

79. Glycine betaine transport via ABC system
   ATP [cytosol] + glycine betaine [extracellular space] + H2O [cytosol] → ADP [cytosol] + glycine betaine [cytosol] + H+ [cytosol] + phosphate [cytosol]
   Genes: (unknown gene and U91_RS10015 and unknown gene) or U91_RS10015

80. Glycine betaine transport via proton symport, reversible
   glycine betaine [extracellular space] + H+ [extracellular space] ⇌ glycine betaine [cytosol] + H+ [cytosol]
   Genes: U91_RS13000 or U91_RS17585

81. glycerol-3-phosphate transport in via proton symport irreversible
   Glycerol 3-phosphate [extracellular space] + H+ [extracellular space] → Glycerol 3-phosphate [cytosol] + H+ [cytosol]
   Genes: U91_RS08140

82. Gly-Cys ABC transporter
   ATP [cytosol] + Gly-Cys [extracellular space] + H2O [cytosol] → ADP [cytosol] + Gly-Cys [cytosol] + H+ [cytosol] + phosphate [cytosol]
   Genes: (U91_RS11220 or U91_RS11240) or (U91_RS11250 or U91_RS11210) or (U91_RS11235 or U91_RS11215) or U91_RS05335 or (U91_RS11225 or U91_RS07655 or U91_RS11230)

83. Glycerol Transport via Channel
   Glycerol [cytosol] ⇌ Glycerol [extracellular space]
   Genes: U91_RS12745

84. Glycyl-L-glutamine transport via ABC system
   ATP [cytosol] + Glycyl-L-glutamine [extracellular space] + H2O [cytosol] → ADP [cytosol] + Glycyl-L-glutamine [cytosol] + H+ [cytosol] + phosphate [cytosol]
   Genes: (U91_RS11220 or U91_RS11240) or (U91_RS11250 or U91_RS11210) or (U91_RS11215 or U91_RS11235) or U91_RS05335 or (U91_RS11230 or U91_RS11225 or U91_RS07655)

85. Glycyl-L-glutamate transport via ABC system
   ATP [cytosol] + Glycyl-L-glutamate [extracellular space] + H2O [cytosol] → ADP [cytosol] + Glycyl-L-glutamate [cytosol] + H+ [cytosol] + phosphate [cytosol]
   Genes: (U91_RS11220 or U91_RS11240) or (U91_RS11210 or U91_RS11250) or (U91_RS11235 or U91_RS11215) or U91_RS05335 or (U91_RS11230 or U91_RS07655 or U91_RS11225)

86. Transport of Glycylleucine by the Apical Pept1 Amino Acid Transporters
   Glycylleucine [extracellular space] + H+ [extracellular space] → Glycylleucine [cytosol] + H+ [cytosol]
   Genes: (U91_RS11220 or U91_RS11240) or (U91_RS11250 or U91_RS11210) or (U91_RS11215 or U91_RS11235) or U91_RS05335 or (U91_RS11230 or U91_RS07655 or U91_RS11225)

87. Glycyl-L-methionine transport via ABC system
   ATP [cytosol] + Glycyl-L-methionine [extracellular space] + H2O [cytosol] → ADP [cytosol] + Glycyl-L-methionine [cytosol] + H+ [cytosol] + phosphate [cytosol]
   Genes: (U91_RS11240 or U91_RS11220) or (U91_RS11210 or U91_RS11250) or (U91_RS11215 or U91_RS11235) or U91_RS05335 or (U91_RS11225 or U91_RS07655 or U91_RS11230)

88. Glycyl-L-phenylalanine transport via ABC system
   ATP [cytosol] + Glycylphenylalanine [extracellular space] + H2O [cytosol] → ADP [cytosol] + Glycylphenylalanine [cytosol] + H+ [cytosol] + phosphate [cytosol]
   Genes: (U91_RS11220 or U91_RS11240) or (U91_RS11250 or U91_RS11210) or (U91_RS11235 or U91_RS11215) or U91_RS05335 or (U91_RS07655 or U91_RS11225 or U91_RS11230)

Subsystem: Transport, extracellular